One subsystem of bin61.mdl (vicru93/Community-scale-metabolic-modelling-in-AD), a genome-scale metabolic model of an organism or community that the file does not name: 12 reactions and 18 genes.
The model file names no subsystems; reactions are grouped by the subsystem or pathway that their identifiers have in BiGG, VMH, KEGG or MetaCyc, so a group may be only a fragment of its pathway.

- NADP + Shikimate <-> NADPH + H+ + 3-Dehydroshikimate in the cytosol. Shikimate:NADP+ 3-oxidoreductase (EC 1.1.1.25, 1.1.1.282), encoded by bin61.fa_assembly.RAST.CDS.1356_mRNA and bin61.fa_assembly.RAST.CDS.1356.
- Oxaloacetate + Pretyrosine <-> L-Aspartate + Prephenate in the cytosol. L-arogenate:2-oxoglutarate aminotransferase (EC 2.6.1.57, 2.6.1.78), encoded by bin61.fa_assembly.RAST.CDS.157.
- NAD + Prephenate -> NADH + CO2 + p-hydroxyphenylpyruvate in the cytosol. Prephenate:NAD+ oxidoreductase(decarboxylating) (EC 1.3.1.12), encoded by bin61.fa_assembly.RAST.CDS.361 or (bin61.fa_assembly.RAST.CDS.1427_mRNA and bin61.fa_assembly.RAST.CDS.1427).
- NADP + Prephenate -> NADPH + CO2 + p-hydroxyphenylpyruvate in the cytosol. Prephenate:NADP+ oxidoreductase(decarboxylating) (EC 1.3.1.13), encoded by bin61.fa_assembly.RAST.CDS.361.
- H+ + Prephenate -> H2O + CO2 + Phenylpyruvate in the cytosol. prephenate hydro-lyase (decarboxylating; phenylpyruvate-forming) (EC 4.2.1.51, 4.2.1.91), encoded by (bin61.fa_assembly.RAST.CDS.1425 and bin61.fa_assembly.RAST.CDS.1355) or (bin61.fa_assembly.RAST.CDS.1425 and bin61.fa_assembly.RAST.CDS.1355).
- H2O + Phosphoenolpyruvate + D-Erythrose4-phosphate -> Phosphate + DAHP in the cytosol. Phosphoenolpyruvate:D-erythrose-4-phosphate C-(1-carboxyvinyl)transferase (phosphate hydrolysing, 2-carboxy-2-oxoethyl-forming) (EC 4.1.2.15, 2.5.1.54), encoded by bin61.fa_assembly.RAST.CDS.360 and bin61.fa_assembly.RAST.CDS.360_mRNA.
- DAHP -> Phosphate + 5-Dehydroquinate in the cytosol. 2-Dehydro-3-deoxy-D-arabino-heptonate 7-phosphate phosphate-lyase (cyclyzing) (EC 4.2.3.4), encoded by bin61.fa_assembly.RAST.CDS.362 and bin61.fa_assembly.RAST.CDS.362_mRNA.
- 5-Dehydroquinate -> H2O + 3-Dehydroshikimate in the cytosol. 3-Dehydroquinate hydro-lyase (EC 4.2.1.10), encoded by bin61.fa_assembly.RAST.CDS.1357_mRNA and bin61.fa_assembly.RAST.CDS.1357.
- ATP + Shikimate -> ADP + H+ + 3-phosphoshikimate in the cytosol. ATP:shikimate 3-phosphotransferase (EC 2.7.1.71), no gene assigned.
- Phosphoenolpyruvate + 3-phosphoshikimate <-> Phosphate + 5-O--1-Carboxyvinyl-3-phosphoshikimate in the cytosol. Phosphoenolpyruvate:3-phosphoshikimate 5-O-(1-carboxyvinyl)-transferase (EC 2.5.1.19), encoded by bin61.fa_assembly.RAST.CDS.1427_mRNA and bin61.fa_assembly.RAST.CDS.1427.
- 5-O--1-Carboxyvinyl-3-phosphoshikimate -> Phosphate + Chorismate in the cytosol. 5-O-(1-Carboxyvinyl)-3-phosphoshikimate phosphate-lyase (chorismate-forming) (EC 4.2.3.5), encoded by bin61.fa_assembly.RAST.CDS.1426_mRNA and bin61.fa_assembly.RAST.CDS.1042 and bin61.fa_assembly.RAST.CDS.1426 and bin61.fa_assembly.RAST.CDS.1042_mRNA.
- Chorismate -> Prephenate in the cytosol. Chorismate pyruvatemutase (EC 5.4.99.5), encoded by (bin61.fa_assembly.RAST.CDS.1425 and bin61.fa_assembly.RAST.CDS.1355) or (bin61.fa_assembly.RAST.CDS.1425 and bin61.fa_assembly.RAST.CDS.1355).

Subsystem: Phenylalanine, tyrosine and tryptophan biosynthesis